Generated by homology with MetaCyc database (JunGeng/Microbiota-D3): 5-aminoimidazole ribonucleotide biosynthesis I
Organism: Streptococcus gallolyticus subsp. gallolyticus DSM 16831
4 reactions and 4 genes.

1. phosphoribosylaminemdashglycine ligase;phosphoribosylglycinamidine synthetase;phosphoribosylglycinamide ligase (GLYRIBONUCSYN-RXN), EC 6.3.4.13
   5-phospho-beta-D-ribosylamine + ATP + glycine => N1-(5-phospho-beta-D-ribosyl)glycinamide + ADP + H+ + phosphate  (system)
   Genes: purD

2. phosphoribosylglycinamide formyltransferase (GART-RXN), EC 2.1.2.2
   N1-(5-phospho-beta-D-ribosyl)glycinamide + FORMYL-THF-GLU-N <=> N2-formyl-N1-(5-phospho-beta-D-ribosyl)glycinamide + H+ + H4PteGlun  (system)
   Genes: WP_077495901.1

3. phosphoribosylformylglycinamidine cyclo-ligase;phosphoribosylformylglycinamide cyclo-ligase;phosphoribosylaminoimidazole synthetase (AIRS-RXN), EC 6.3.3.1
   2-(formamido)-N1-(5-phospho-beta-D-ribosyl)acetamidine + ATP => 5-amino-1-(5-phospho-beta-D-ribosyl)imidazole + ADP + H+ + phosphate  (system)
   Genes: WP_077495899.1

4. amidophosphoribosyltransferase;phosphoribosylpyrophosphate amidotransferase (PRPPAMIDOTRANS-RXN), EC 2.4.2.14
   5-phospho-beta-D-ribosylamine + L-glutamate + diphosphate <=> L-glutamine + 5-phospho-alpha-D-ribose 1-diphosphate + H2O  (system)
   Genes: purF